490.259 (emmamglass/ProbioticsAndWomensHealth): Limonene and pinene degradation
Organism: Neisseria sicca
3 reactions and 3 genes.
The model file names no subsystems; reactions are grouped by the subsystem or pathway that their identifiers have in BiGG, VMH, KEGG or MetaCyc, so a group may be only a fragment of its pathway.
Gene identifiers with a prefix, such as nsi:A6J88_06175, appear to be sequence matches in KEGG and can belong to other species.

1. Perillyl-alcohol:NAD+ oxidoreductase, EC 1.1.1.144
   Perillyl alcohol + NAD <=> Perillaldehyde + NADH + H+  (cytosol)
   Genes: ag:AAC25032

2. Aldehyde:NAD+ oxidoreductase, EC 1.2.1.3
   H2O + NAD + Perillaldehyde <=> Perillic acid + NADH + 2 H+  (cytosol)
   Genes: nsi:A6J88_06175

3. 4-isopropenyl-7-methyloxepan-2-one lactonohydrolase, EC 3.1.1.83
   (4S,7R)-4-Isopropenyl-7-methyl-2-oxo-oxepanone + H2O => (3S)-6-Hydroxy-3-isopropenyl-heptanoate + H+  (cytosol)
   Genes: lmoi:VV02_08280